One subsystem of blankName (SysBioChalmers/Yarrowia_Multifactor), a genome-scale metabolic model of Yarrowia lipolytica CLIB122: 246 reactions.

- allantoate [extracellular] -> allantoate [cytoplasm]. allantoate uniport, no gene assigned.
- allantoin [extracellular] -> allantoin [cytoplasm]. allantoin uniport, no gene assigned.
- ammonium [extracellular] -> ammonium [cytoplasm]. ammonia transport, no gene assigned.
- ammonium [cytoplasm] -> ammonium [extracellular]. ammonia transport (reversible), no gene assigned.
- D-glucose [extracellular] -> D-glucose [cytoplasm]. glucose transport, no gene assigned.
- glutathione [extracellular] -> glutathione [cytoplasm]. glutathione transport, no gene assigned.
- isoamyl acetate [cytoplasm] -> isoamyl acetate [extracellular]. isoamyl acetate transport, no gene assigned.
- sulphate [extracellular] -> sulphate [cytoplasm]. sulfate uniport, no gene assigned.
- sulphite [cytoplasm] -> sulphite [extracellular]. sulfite transport, no gene assigned.
- H2O [extracellular] -> H2O [cytoplasm]. water diffusion, no gene assigned.
- H2O [cytoplasm] -> H2O [extracellular]. water diffusion (reversible), no gene assigned.
- CO2 [cytoplasm] -> CO2 [extracellular]. CO2 transport, no gene assigned.
- CO2 [extracellular] -> CO2 [cytoplasm]. CO2 transport (reversible), no gene assigned.
- 2'-deoxyadenosine [extracellular] -> 2'-deoxyadenosine [cytoplasm]. deoxyadenosine transport, no gene assigned.
- deoxycytidine [extracellular] -> deoxycytidine [cytoplasm]. deoxycytidine transport, no gene assigned.
- 2'-deoxyguanosine [extracellular] -> 2'-deoxyguanosine [cytoplasm]. deoxyguanosine transport, no gene assigned.
- 2'-deoxyinosine [extracellular] -> 2'-deoxyinosine [cytoplasm]. deoxyinosine transport, no gene assigned.
- 2'-deoxyuridine [extracellular] -> 2'-deoxyuridine [cytoplasm]. deoxyuridine transport, no gene assigned.
- guanosine [extracellular] -> guanosine [cytoplasm]. guanosine transport, no gene assigned.
- inosine [extracellular] -> inosine [cytoplasm]. inosine transport, no gene assigned.
- NMN [extracellular] -> NMN [cytoplasm]. NMN transport, no gene assigned.
- oxygen [extracellular] -> oxygen [cytoplasm]. O2 transport, no gene assigned.
- oxygen [cytoplasm] -> oxygen [extracellular]. O2 transport (reversible), no gene assigned.
- glutathione disulfide [extracellular] -> glutathione disulfide [cytoplasm]. oxidized glutathione uniport, no gene assigned.
- riboflavin [extracellular] -> riboflavin [cytoplasm]. riboflavin transport, no gene assigned.
- D-ribose [extracellular] -> D-ribose [cytoplasm]. ribose transporter, no gene assigned.
- thymidine [extracellular] -> thymidine [cytoplasm]. thymidine transport, no gene assigned.
- xanthosine [extracellular] -> xanthosine [cytoplasm]. xanthosine transport, no gene assigned.
- (R)-mevalonate [extracellular] -> (R)-mevalonate [cytoplasm]. (R)-mevalonate transport, no gene assigned.
- (R)-mevalonate [cytoplasm] -> (R)-mevalonate [extracellular]. (R)-mevalonate transport (reversible), no gene assigned.
- (R,R)-2,3-butanediol [cytoplasm] -> (R,R)-2,3-butanediol [extracellular]. (R,R)-butanediol transport, no gene assigned.
- (R,R)-2,3-butanediol [extracellular] -> (R,R)-2,3-butanediol [cytoplasm]. (R,R)-butanediol transport (reversible), no gene assigned.
- gamma-aminobutyrate [extracellular] + H+_p+1 [extracellular] -> H+_p+1 [cytoplasm] + gamma-aminobutyrate [cytoplasm]. 4-aminobutyrate transport, no gene assigned.
- H+_p+1 [cytoplasm] + 8-amino-7-oxononanoate [cytoplasm] -> 8-amino-7-oxononanoate [extracellular] + H+_p+1 [extracellular]. 8-Amino-7-oxononanoate transport (reversible), no gene assigned.
- 8-amino-7-oxononanoate [extracellular] + H+_p+1 [extracellular] -> H+_p+1 [cytoplasm] + 8-amino-7-oxononanoate [cytoplasm]. 8-Amino-7-oxononanoate transport, no gene assigned.
- (R)-lactate [cytoplasm] + H+_p+1 [cytoplasm] -> (R)-lactate [extracellular] + H+_p+1 [extracellular]. D-lactate transport (reversible), no gene assigned.
- (R)-lactate [extracellular] + H+_p+1 [extracellular] -> (R)-lactate [cytoplasm] + H+_p+1 [cytoplasm]. D-lactate transport, no gene assigned.
- H+_p+1 [cytoplasm] + L-glycine [cytoplasm] -> L-glycine [extracellular] + H+_p+1 [extracellular]. glycine transport (reversible), no gene assigned.
- L-glycine [extracellular] + H+_p+1 [extracellular] -> H+_p+1 [cytoplasm] + L-glycine [cytoplasm]. glycine transport, no gene assigned.
- H+_p+1 [cytoplasm] + guanine [cytoplasm] -> guanine [extracellular] + H+_p+1 [extracellular]. guanine transport (reversible), no gene assigned.
- guanine [extracellular] + H+_p+1 [extracellular] -> H+_p+1 [cytoplasm] + guanine [cytoplasm]. guanine transport, no gene assigned.
- H+_p+1 [cytoplasm] + L-alanine [cytoplasm] -> L-alanine [extracellular] + H+_p+1 [extracellular]. L-alanine transport (reversible), no gene assigned.
- L-alanine [extracellular] + H+_p+1 [extracellular] -> H+_p+1 [cytoplasm] + L-alanine [cytoplasm]. L-alanine transport, no gene assigned.
- H+_p+1 [cytoplasm] + L-arginine [cytoplasm] -> L-arginine [extracellular] + H+_p+1 [extracellular]. L-arganine transport (reversible), no gene assigned.
- L-arginine [extracellular] + H+_p+1 [extracellular] -> H+_p+1 [cytoplasm] + L-arginine [cytoplasm]. L-arganine transport, no gene assigned.
- H+_p+1 [cytoplasm] + L-asparagine [cytoplasm] -> L-asparagine [extracellular] + H+_p+1 [extracellular]. L-asparagine transport (reversible), no gene assigned.
- L-asparagine [extracellular] + H+_p+1 [extracellular] -> H+_p+1 [cytoplasm] + L-asparagine [cytoplasm]. L-asparagine transport, no gene assigned.
- H+_p+1 [cytoplasm] + L-aspartate [cytoplasm] -> L-aspartate [extracellular] + H+_p+1 [extracellular]. L-aspartate transport (reversible), no gene assigned.
- L-aspartate [extracellular] + H+_p+1 [extracellular] -> H+_p+1 [cytoplasm] + L-aspartate [cytoplasm]. L-aspartate transport, no gene assigned.
- H+_p+1 [cytoplasm] + L-cysteine [cytoplasm] -> L-cysteine [extracellular] + H+_p+1 [extracellular]. L-cystine transport (reversible), no gene assigned.
- L-cysteine [extracellular] + H+_p+1 [extracellular] -> H+_p+1 [cytoplasm] + L-cysteine [cytoplasm]. L-cystine transport, no gene assigned.
- H+_p+1 [cytoplasm] + L-glutamate [cytoplasm] -> L-glutamate [extracellular] + H+_p+1 [extracellular]. L-glutamate transport (reversible), no gene assigned.
- L-glutamate [extracellular] + H+_p+1 [extracellular] -> H+_p+1 [cytoplasm] + L-glutamate [cytoplasm]. L-glutamate transport, no gene assigned.
- H+_p+1 [cytoplasm] + L-glutamine [cytoplasm] -> L-glutamine [extracellular] + H+_p+1 [extracellular]. L-glutamine transport (reversible), no gene assigned.
- L-glutamine [extracellular] + H+_p+1 [extracellular] -> H+_p+1 [cytoplasm] + L-glutamine [cytoplasm]. L-glutamine transport, no gene assigned.
- H+_p+1 [cytoplasm] + L-histidine [cytoplasm] -> L-histidine [extracellular] + H+_p+1 [extracellular]. L-histidine transport (reversible), no gene assigned.
- L-histidine [extracellular] + H+_p+1 [extracellular] -> H+_p+1 [cytoplasm] + L-histidine [cytoplasm]. L-histidine transport, no gene assigned.
- H+_p+1 [cytoplasm] + L-isoleucine [cytoplasm] -> L-isoleucine [extracellular] + H+_p+1 [extracellular]. L-isoleucine transport (reversible), no gene assigned.
- L-isoleucine [extracellular] + H+_p+1 [extracellular] -> H+_p+1 [cytoplasm] + L-isoleucine [cytoplasm]. L-isoleucine transport, no gene assigned.
- H+_p+1 [cytoplasm] + L-leucine [cytoplasm] -> L-leucine [extracellular] + H+_p+1 [extracellular]. L-leucine transport (reversible), no gene assigned.
- L-leucine [extracellular] + H+_p+1 [extracellular] -> H+_p+1 [cytoplasm] + L-leucine [cytoplasm]. L-leucine transport, no gene assigned.
- H+_p+1 [cytoplasm] + L-lysine [cytoplasm] -> L-lysine [extracellular] + H+_p+1 [extracellular]. L-lysine transport (reversible), no gene assigned.
- L-lysine [extracellular] + H+_p+1 [extracellular] -> H+_p+1 [cytoplasm] + L-lysine [cytoplasm]. L-lysine transport, no gene assigned.
- H+_p+1 [cytoplasm] + L-methionine [cytoplasm] -> L-methionine [extracellular] + H+_p+1 [extracellular]. L-methionine transport (reversible), no gene assigned.
- L-methionine [extracellular] + H+_p+1 [extracellular] -> H+_p+1 [cytoplasm] + L-methionine [cytoplasm]. L-methionine transport, no gene assigned.
- H+_p+1 [cytoplasm] + L-phenylalanine [cytoplasm] -> L-phenylalanine [extracellular] + H+_p+1 [extracellular]. L-phenylalanine transport (reversible), no gene assigned.
- L-phenylalanine [extracellular] + H+_p+1 [extracellular] -> H+_p+1 [cytoplasm] + L-phenylalanine [cytoplasm]. L-phenylalanine transport, no gene assigned.
- H+_p+1 [cytoplasm] + L-proline [cytoplasm] -> L-proline [extracellular] + H+_p+1 [extracellular]. L-proline transport (reversible), no gene assigned.
- L-proline [extracellular] + H+_p+1 [extracellular] -> H+_p+1 [cytoplasm] + L-proline [cytoplasm]. L-proline transport, no gene assigned.
- H+_p+1 [cytoplasm] + L-serine [cytoplasm] -> L-serine [extracellular] + H+_p+1 [extracellular]. L-serine transport (reversible), no gene assigned.
- L-serine [extracellular] + H+_p+1 [extracellular] -> H+_p+1 [cytoplasm] + L-serine [cytoplasm]. L-serine transport, no gene assigned.
- H+_p+1 [cytoplasm] + L-threonine [cytoplasm] -> L-threonine [extracellular] + H+_p+1 [extracellular]. L-threonine transport (reversible), no gene assigned.
- L-threonine [extracellular] + H+_p+1 [extracellular] -> H+_p+1 [cytoplasm] + L-threonine [cytoplasm]. L-threonine transport, no gene assigned.
- H+_p+1 [cytoplasm] + L-tryptophan [cytoplasm] -> L-tryptophan [extracellular] + H+_p+1 [extracellular]. L-tryptophan transport (reversible), no gene assigned.
- L-tryptophan [extracellular] + H+_p+1 [extracellular] -> H+_p+1 [cytoplasm] + L-tryptophan [cytoplasm]. L-tryptophan transport, no gene assigned.
- H+_p+1 [cytoplasm] + L-tyrosine [cytoplasm] -> L-tyrosine [extracellular] + H+_p+1 [extracellular]. L-tyrosine transport (reversible), no gene assigned.
- L-tyrosine [extracellular] + H+_p+1 [extracellular] -> H+_p+1 [cytoplasm] + L-tyrosine [cytoplasm]. L-tyrosine transport, no gene assigned.
- H+_p+1 [cytoplasm] + L-valine [cytoplasm] -> L-valine [extracellular] + H+_p+1 [extracellular]. L-valine transport (reversible), no gene assigned.
- L-valine [extracellular] + H+_p+1 [extracellular] -> H+_p+1 [cytoplasm] + L-valine [cytoplasm]. L-valine transport, no gene assigned.
- H+_p+1 [cytoplasm] + ornithine [cytoplasm] -> ornithine [extracellular] + H+_p+1 [extracellular]. orntithine transport (reversible), no gene assigned.
- ornithine [extracellular] + H+_p+1 [extracellular] -> H+_p+1 [cytoplasm] + ornithine [cytoplasm]. orntithine transport, no gene assigned.
- H+_p+1 [cytoplasm] + (R)-pantothenate [cytoplasm] -> (R)-pantothenate [extracellular] + H+_p+1 [extracellular]. pantothenate transport (reversible), no gene assigned.
- (R)-pantothenate [extracellular] + H+_p+1 [extracellular] -> H+_p+1 [cytoplasm] + (R)-pantothenate [cytoplasm]. pantothenate transport, no gene assigned.
- H+_p+1 [cytoplasm] + phosphate [cytoplasm] -> phosphate [extracellular] + H+_p+1 [extracellular]. phosphate transport (reversible), no gene assigned.
- 5-aminolevulinate [extracellular] + H+_p+1 [extracellular] -> H+_p+1 [cytoplasm] + 5-aminolevulinate [cytoplasm]. 5-aminolevulinate transport, no gene assigned.
- H+_p+1 [cytoplasm] + potassium_K.H [cytoplasm] -> potassium_K.H [extracellular] + H+_p+1 [extracellular]. potassium transport (reversible), no gene assigned.
- potassium_K.H [extracellular] + H+_p+1 [extracellular] -> H+_p+1 [cytoplasm] + potassium_K.H [cytoplasm]. potassium transport, no gene assigned.
- H+_p+1 [cytoplasm] + putrescine [extracellular] -> H+_p+1 [extracellular] + putrescine [cytoplasm]. putrescine transport, no gene assigned.
- adenine [extracellular] + H+_p+1 [extracellular] -> H+_p+1 [cytoplasm] + adenine [cytoplasm]. adenine transport, no gene assigned.
- H+_p+1 [cytoplasm] + pyruvate [cytoplasm] -> pyruvate [extracellular] + H+_p+1 [extracellular]. pyruvate transport (reversible), no gene assigned.
- pyruvate [extracellular] + H+_p+1 [extracellular] -> H+_p+1 [cytoplasm] + pyruvate [cytoplasm]. pyruvate transport, no gene assigned.
- H+_p+1 [cytoplasm] + sodium_Na.H [extracellular] -> sodium_Na.H [cytoplasm] + H+_p+1 [extracellular]. sodium proton antiporter (reversible), no gene assigned.
- sodium_Na.H [cytoplasm] + H+_p+1 [extracellular] -> H+_p+1 [cytoplasm] + sodium_Na.H [extracellular]. sodium proton antiporter, no gene assigned.
- H+_p+1 [cytoplasm] + spermidine [extracellular] -> H+_p+1 [extracellular] + spermidine [cytoplasm]. spermidine transport, no gene assigned.
- adenosine [extracellular] + H+_p+1 [extracellular] -> H+_p+1 [cytoplasm] + adenosine [cytoplasm]. adenosine transport, no gene assigned.
- H+_p+1 [cytoplasm] + spermine [extracellular] -> H+_p+1 [extracellular] + spermine [cytoplasm]. spermine transport, no gene assigned.
- biotin [extracellular] + H+_p+1 [extracellular] -> H+_p+1 [cytoplasm] + biotin [cytoplasm]. biotin uptake, no gene assigned.
- 2 H+_p+1 [cytoplasm] + urea [cytoplasm] -> urea [extracellular] + 2 H+_p+1 [extracellular]. urea transport (reversible), no gene assigned.
- urea [extracellular] + 2 H+_p+1 [extracellular] -> 2 H+_p+1 [cytoplasm] + urea [cytoplasm]. urea transport, no gene assigned.
- H+_p+1 [cytoplasm] -> H+_p+1 [extracellular]. H+ diffusion (reversible), no gene assigned.
- choline [extracellular] + H+_p+1 [extracellular] -> H+_p+1 [cytoplasm] + choline [cytoplasm]. choline transport, no gene assigned.
- H+_p+1 [cytoplasm] + trehalose [cytoplasm] -> trehalose [extracellular] + H+_p+1 [extracellular]. trehalose transporter, no gene assigned.
- trehalose [extracellular] + H+_p+1 [extracellular] -> H+_p+1 [cytoplasm] + trehalose [cytoplasm]. trehalose transporter (reversible), no gene assigned.
- cytidine [extracellular] + H+_p+1 [extracellular] -> H+_p+1 [cytoplasm] + cytidine [cytoplasm]. cytidine transport, no gene assigned.
- cytosine [extracellular] + H+_p+1 [extracellular] -> H+_p+1 [cytoplasm] + cytosine [cytoplasm]. cytosine transport, no gene assigned.
- H+_p+1 [extracellular] + D-fructose [extracellular] -> H+_p+1 [cytoplasm] + D-fructose [cytoplasm]. D-fructose transport, no gene assigned.
- D-galactose [extracellular] + H+_p+1 [extracellular] -> H+_p+1 [cytoplasm] + D-galactose [cytoplasm]. D-galactose transport, no gene assigned.
- D-mannose [extracellular] + H+_p+1 [extracellular] -> H+_p+1 [cytoplasm] + D-mannose [cytoplasm]. D-mannose transport, no gene assigned.
- glycerol [extracellular] + H+_p+1 [extracellular] -> H+_p+1 [cytoplasm] + glycerol [cytoplasm]. glycerol transport, no gene assigned.
- glycerol [cytoplasm] -> glycerol [extracellular]. glycerol transport via channel, no gene assigned.
- myo-inositol [extracellular] + H+_p+1 [extracellular] -> H+_p+1 [cytoplasm] + myo-inositol [cytoplasm]. inositol transport, no gene assigned.
- (S)-lactate [extracellular] + H+_p+1 [extracellular] -> H+_p+1 [cytoplasm] + (S)-lactate [cytoplasm]. L-lactate transport, no gene assigned.
- phosphate [extracellular] + H+_p+1 [extracellular] -> H+_p+1 [cytoplasm] + phosphate [cytoplasm]. phosphate transport, no gene assigned.
- H+_p+1 [extracellular] + putrescine [cytoplasm] -> H+_p+1 [cytoplasm] + putrescine [extracellular]. putrescine transport (reversible), no gene assigned.
- S-adenosyl-L-methionine [extracellular] + H+_p+1 [extracellular] -> H+_p+1 [cytoplasm] + S-adenosyl-L-methionine [cytoplasm]. S-adenosyl-L-methionine transport, no gene assigned.
- S-methyl-L-methionine [extracellular] + H+_p+1 [extracellular] -> H+_p+1 [cytoplasm] + S-methyl-L-methionine [cytoplasm]. S-methylmethionine permease, no gene assigned.
- H+_p+1 [extracellular] + spermidine [cytoplasm] -> H+_p+1 [cytoplasm] + spermidine [extracellular]. spermidine transport (reversible), no gene assigned.
- H+_p+1 [extracellular] + spermine [cytoplasm] -> H+_p+1 [cytoplasm] + spermine [extracellular]. spermine transport (reversible), no gene assigned.
- H+_p+1 [extracellular] + thiamine [extracellular] -> H+_p+1 [cytoplasm] + thiamine [cytoplasm]. thiamine transport, no gene assigned.
- uracil [extracellular] + H+_p+1 [extracellular] -> H+_p+1 [cytoplasm] + uracil [cytoplasm]. uracil transport, no gene assigned.
- uridine [extracellular] + H+_p+1 [extracellular] -> H+_p+1 [cytoplasm] + uridine [cytoplasm]. uridine transport, no gene assigned.
- H+_p+1 [extracellular] -> H+_p+1 [cytoplasm]. H+ diffusion, no gene assigned.
- 5-formyltetrahydrofolic acid [extracellular] -> 5-formyltetrahydrofolic acid [cytoplasm]. 5-formyltetrahydrofolic acid transport, no gene assigned.
- 5-formyltetrahydrofolic acid [cytoplasm] -> 5-formyltetrahydrofolic acid [extracellular]. 5-formyltetrahydrofolic acid transport (reversible), no gene assigned.
- acetate [cytoplasm] -> acetate [extracellular]. acetate transport, no gene assigned.
- acetate [extracellular] -> acetate [cytoplasm]. acetate transport (reversible), no gene assigned.
- episterol [extracellular] -> episterol [cytoplasm]. episterol transport, no gene assigned.
- episterol [cytoplasm] -> episterol [extracellular]. episterol transport (reversible), no gene assigned.
- ergosterol [extracellular] -> ergosterol [cytoplasm]. ergosterol transport, no gene assigned.
- ergosterol [cytoplasm] -> ergosterol [extracellular]. ergosterol transport (reversible), no gene assigned.
- ethanolamine [extracellular] -> ethanolamine [cytoplasm]. ethanolamine transport, no gene assigned.
- ethanolamine [cytoplasm] -> ethanolamine [extracellular]. ethanolamine transport (reversible), no gene assigned.
- fecosterol [extracellular] -> fecosterol [cytoplasm]. fecosterol transport, no gene assigned.
- fecosterol [cytoplasm] -> fecosterol [extracellular]. fecosterol transport (reversible), no gene assigned.
- folate [extracellular] -> folate [cytoplasm]. folic acid transport, no gene assigned.
- folate [cytoplasm] -> folate [extracellular]. folic acid transport (reversible), no gene assigned.
- 1-(sn-glycero-3-phospho)-1D-myo-inositol [extracellular] -> 1-(sn-glycero-3-phospho)-1D-myo-inositol [cytoplasm]. glycero-3-phospho-1-inositol transport, no gene assigned.
- 1-(sn-glycero-3-phospho)-1D-myo-inositol [cytoplasm] -> 1-(sn-glycero-3-phospho)-1D-myo-inositol [extracellular]. glycero-3-phospho-1-inositol transport (reversible), no gene assigned.
- sn-glycero-3-phosphocholine [extracellular] -> sn-glycero-3-phosphocholine [cytoplasm]. glycero-3-phosphocholine transport, no gene assigned.
- sn-glycero-3-phosphocholine [cytoplasm] -> sn-glycero-3-phosphocholine [extracellular]. glycero-3-phosphocholine transport (reversible), no gene assigned.
- (R)-carnitine [extracellular] -> (R)-carnitine [cytoplasm]. L-carnitine transport, no gene assigned.
- (R)-carnitine [cytoplasm] -> (R)-carnitine [extracellular]. L-carnitine transport (reversible), no gene assigned.
- lanosterol [extracellular] -> lanosterol [cytoplasm]. lanosterol transport, no gene assigned.
- lanosterol [cytoplasm] -> lanosterol [extracellular]. lanosterol transport (reversible), no gene assigned.
- nicotinate [extracellular] -> nicotinate [cytoplasm]. nicotinate transport, no gene assigned.
- nicotinate [cytoplasm] -> nicotinate [extracellular]. nicotinate transport (reversible), no gene assigned.
- taurine [cytoplasm] -> taurine [extracellular]. taurine transport, no gene assigned.
- taurine [extracellular] -> taurine [cytoplasm]. taurine transport (reversible), no gene assigned.
- 2-isopropylmalate [cytoplasm] -> 2-isopropylmalate [extracellular]. 2-isopropylmalate transport, no gene assigned.
- 2-isopropylmalate [extracellular] -> 2-isopropylmalate [cytoplasm]. 2-isopropylmalate transport (reversible), no gene assigned.
- 2-oxoglutarate [extracellular] -> 2-oxoglutarate [cytoplasm]. 2-oxoglutarate transport, no gene assigned.
- 2-oxoglutarate [cytoplasm] -> 2-oxoglutarate [extracellular]. 2-oxoglutarate transport (reversible), no gene assigned.
- 2-oxoglutarate [extracellular] + (S)-malate [cytoplasm] -> (S)-malate [extracellular] + 2-oxoglutarate [cytoplasm]. alpha-ketoglutarate/malate transporter (reversible), no gene assigned.
- (S)-malate [extracellular] + 2-oxoglutarate [cytoplasm] -> 2-oxoglutarate [extracellular] + (S)-malate [cytoplasm]. alpha-ketoglutarate/malate transporter, no gene assigned.
- (S)-malate [cytoplasm] -> (S)-malate [extracellular]. L-malate transport (reversible), no gene assigned.
- (S)-malate [extracellular] -> (S)-malate [cytoplasm]. L-malate transport, no gene assigned.
- 4-aminobenzoate [cytoplasm] -> 4-aminobenzoate [extracellular]. 4-aminobenzoate transport, no gene assigned.
- 4-aminobenzoate [extracellular] -> 4-aminobenzoate [cytoplasm]. 4-aminobenzoate transport (reversible), no gene assigned.
- 7,8-diaminononanoate [extracellular] -> 7,8-diaminononanoate [cytoplasm]. 7,8-diaminononanoate transport, no gene assigned.
- 7,8-diaminononanoate [cytoplasm] -> 7,8-diaminononanoate [extracellular]. 7,8-diaminononanoate transport (reversible), no gene assigned.
- acetaldehyde [extracellular] -> acetaldehyde [cytoplasm]. acetaldehyde transport, no gene assigned.
- acetaldehyde [cytoplasm] -> acetaldehyde [extracellular]. acetaldehyde transport (reversible), no gene assigned.
- citrate [extracellular] -> citrate [cytoplasm]. citrate transport, no gene assigned.
- citrate [cytoplasm] -> citrate [extracellular]. citrate transport (reversible), no gene assigned.
- D-arabinose [extracellular] -> D-arabinose [cytoplasm]. D-arabinose transport, no gene assigned.
- D-arabinose [cytoplasm] -> D-arabinose [extracellular]. D-arabinose transport (reversible), no gene assigned.
- alpha-D-glucosamine 6-phosphate [extracellular] -> alpha-D-glucosamine 6-phosphate [cytoplasm]. D-glucosamine 6-phosphate uniport, no gene assigned.
- alpha-D-glucosamine 6-phosphate [cytoplasm] -> alpha-D-glucosamine 6-phosphate [extracellular]. D-glucosamine 6-phosphate uniport (reversible), no gene assigned.
- D-glucitol [extracellular] -> D-glucitol [cytoplasm]. D-sorbitol transport, no gene assigned.
- D-glucitol [cytoplasm] -> D-glucitol [extracellular]. D-sorbitol transport (reversible), no gene assigned.
- D-xylose [extracellular] -> D-xylose [cytoplasm]. D-xylose transport, no gene assigned.
- D-xylose [cytoplasm] -> D-xylose [extracellular]. D-xylose transport (reversible), no gene assigned.
- dTTP [extracellular] -> dTTP [cytoplasm]. dTTP uniport, no gene assigned.
- dTTP [cytoplasm] -> dTTP [extracellular]. dTTP uniport (reversible), no gene assigned.
- ethanol [cytoplasm] -> ethanol [extracellular]. ethanol transport, no gene assigned.
- ethanol [extracellular] -> ethanol [cytoplasm]. ethanol transport (reversible), no gene assigned.
- myristate [extracellular] -> myristate [cytoplasm]. myristate (n-C14:0) transport, no gene assigned.
- myristate [cytoplasm] -> myristate [extracellular]. myristate (n-C14:0) transport (reversible), no gene assigned.
- formate [extracellular] -> formate [cytoplasm]. formate transport, no gene assigned.
- formate [cytoplasm] -> formate [extracellular]. formate transport (reversible), no gene assigned.
- fumarate [extracellular] -> fumarate [cytoplasm]. formate transport, no gene assigned.
- fumarate [cytoplasm] -> fumarate [extracellular]. formate transport (reversible), no gene assigned.
- glycolaldehyde [extracellular] -> glycolaldehyde [cytoplasm]. glycoaldehyde transport, no gene assigned.
- glycolaldehyde [cytoplasm] -> glycolaldehyde [extracellular]. glycoaldehyde transport (reversible), no gene assigned.
- glyoxylate [cytoplasm] -> glyoxylate [extracellular]. glyoxylate transport, no gene assigned.
- glyoxylate [extracellular] -> glyoxylate [cytoplasm]. glyoxylate transport (reversible), no gene assigned.
- palmitate [extracellular] -> palmitate [cytoplasm]. hexadecanoate (n-C16:0) transport, no gene assigned.
- palmitate [cytoplasm] -> palmitate [extracellular]. hexadecanoate (n-C16:0) transport (reversible), no gene assigned.
- palmitoleate [extracellular] -> palmitoleate [cytoplasm]. hexadecenoate (n-C16:1) transport, no gene assigned.
- palmitoleate [cytoplasm] -> palmitoleate [extracellular]. hexadecenoate (n-C16:1) transport (reversible), no gene assigned.
- hypoxanthine [extracellular] -> hypoxanthine [cytoplasm]. hypoxanthine transport, no gene assigned.
- hypoxanthine [cytoplasm] -> hypoxanthine [extracellular]. hypoxanthine transport (reversible), no gene assigned.
- isoamylol [cytoplasm] -> isoamylol [extracellular]. isoamyl alcohol transport, no gene assigned.
- isoamylol [extracellular] -> isoamylol [cytoplasm]. isoamyl alcohol transport (reversible), no gene assigned.
- L-arabinitol [extracellular] -> L-arabinitol [cytoplasm]. L-arabinitol transport, no gene assigned.
- L-arabinitol [cytoplasm] -> L-arabinitol [extracellular]. L-arabinitol transport (reversible), no gene assigned.
- L-arabinose [extracellular] -> L-arabinose [cytoplasm]. L-arabinoase transport, no gene assigned.
- L-arabinose [cytoplasm] -> L-arabinose [extracellular]. L-arabinoase transport (reversible), no gene assigned.
- L-homoserine [extracellular] -> L-homoserine [cytoplasm]. L-homoserine transport, no gene assigned.
- L-homoserine [cytoplasm] -> L-homoserine [extracellular]. L-homoserine transport (reversible), no gene assigned.
- L-glucitol [extracellular] -> L-glucitol [cytoplasm]. L-sorbitol transport, no gene assigned.
- L-glucitol [cytoplasm] -> L-glucitol [extracellular]. L-sorbitol transport (reversible), no gene assigned.
- L-sorbose [extracellular] -> L-sorbose [cytoplasm]. L-sorbose transport, no gene assigned.
- L-sorbose [cytoplasm] -> L-sorbose [extracellular]. L-sorbose transport (reversible), no gene assigned.
- stearate [extracellular] -> stearate [cytoplasm]. octadecanoate (n-C18:0) transport, no gene assigned.
- stearate [cytoplasm] -> stearate [extracellular]. octadecanoate (n-C18:0) transport (reversible), no gene assigned.
- oxaloacetate [cytoplasm] -> oxaloacetate [extracellular]. oxaloacetate transport, no gene assigned.
- oxaloacetate [extracellular] -> oxaloacetate [cytoplasm]. oxaloacetate transport (reversible), no gene assigned.
- adenosine 3',5'-bismonophosphate [extracellular] -> adenosine 3',5'-bismonophosphate [cytoplasm]. PAP uniport, no gene assigned.
- adenosine 3',5'-bismonophosphate [cytoplasm] -> adenosine 3',5'-bismonophosphate [extracellular]. PAP uniport (reversible), no gene assigned.
- succinate [extracellular] -> succinate [cytoplasm]. succinate transport, no gene assigned.
- succinate [cytoplasm] -> succinate [extracellular]. succinate transport (reversible), no gene assigned.
- 9H-xanthine [extracellular] -> 9H-xanthine [cytoplasm]. xanthine transport, no gene assigned.
- 9H-xanthine [cytoplasm] -> 9H-xanthine [extracellular]. xanthine transport (reversible), no gene assigned.
- xylitol [extracellular] -> xylitol [cytoplasm]. xylitol transport, no gene assigned.
- xylitol [cytoplasm] -> xylitol [extracellular]. xylitol transport (reversible), no gene assigned.
- 14-demethyllanosterol [extracellular] -> 14-demethyllanosterol [cytoplasm]. 14-demethyllanosterol transport, no gene assigned.
- 14-demethyllanosterol [cytoplasm] -> 14-demethyllanosterol [extracellular]. 14-demethyllanosterol transport (reversible), no gene assigned.
- ergosta-5,7,22,24(28)-tetraen-3beta-ol [extracellular] -> ergosta-5,7,22,24(28)-tetraen-3beta-ol [cytoplasm]. ergosta-5,7,22,24(28)-tetraen-3beta-ol transport, no gene assigned.
- ergosta-5,7,22,24(28)-tetraen-3beta-ol [cytoplasm] -> ergosta-5,7,22,24(28)-tetraen-3beta-ol [extracellular]. ergosta-5,7,22,24(28)-tetraen-3beta-ol transport (reversible), no gene assigned.
- octanoate [extracellular] -> octanoate [cytoplasm]. octanoate (n-C8:0) transport, no gene assigned.
- octanoate [cytoplasm] -> octanoate [extracellular]. octanoate (n-C8:0) transport (reversible), no gene assigned.
- decanoate [extracellular] -> decanoate [cytoplasm]. decanoate (n-C10:0) transport, no gene assigned.
- decanoate [cytoplasm] -> decanoate [extracellular]. decanoate (n-C10:0) transport (reversible), no gene assigned.
- laurate [extracellular] -> laurate [cytoplasm]. laurate (n-C12:0) transport, no gene assigned.
- laurate [cytoplasm] -> laurate [extracellular]. laurate (n-C12:0) transport (reversible), no gene assigned.
- butyrate [extracellular] -> butyrate [cytoplasm]. butyrate (n-C4:0) transport, no gene assigned.
- butyrate [cytoplasm] -> butyrate [extracellular]. butyrate (n-C4:0) transport (reversible), no gene assigned.
- hexanoate [extracellular] -> hexanoate [cytoplasm]. hexanoate (n-C6:0) transport, no gene assigned.
- hexanoate [cytoplasm] -> hexanoate [extracellular]. hexanoate (n-C6:0) transport (reversible), no gene assigned.
- oleate [extracellular] -> oleate [cytoplasm]. octadecenoate (n-C18:1) transport, no gene assigned.
- oleate [cytoplasm] -> oleate [extracellular]. octadecenoate (n-C18:1) transport (reversible), no gene assigned.
- decane [extracellular] -> decane [cytoplasm]. decane transport e--c, no gene assigned.
- decane [cytoplasm] -> decane [extracellular]. decane transport e--c (reversible), no gene assigned.
- hexadecane [extracellular] -> hexadecane [cytoplasm]. hexadecane transport e--c, no gene assigned.
- hexadecane [cytoplasm] -> hexadecane [extracellular]. hexadecane transport e--c (reversible), no gene assigned.
- isocitrate [extracellular] -> isocitrate [cytoplasm]. isocitrate transport, no gene assigned.
- isocitrate [cytoplasm] -> isocitrate [extracellular]. isocitrate transport (reversible), no gene assigned.
- linoleate [extracellular] -> linoleate [cytoplasm]. octadecenoate (n-C18:1) transport, no gene assigned.
- linoleate [cytoplasm] -> linoleate [extracellular]. octadecenoate (n-C18:1) transport (reversible), no gene assigned.
- dodecane [extracellular] -> dodecane [cytoplasm]. dodecane transport e--c, no gene assigned.
- dodecane [cytoplasm] -> dodecane [extracellular]. dodecane transport e--c (reversible), no gene assigned.
- erythritol [cytoplasm] -> erythritol [extracellular]. erythritol transport extracellular, no gene assigned.
- erythritol [extracellular] -> erythritol [cytoplasm]. erythritol transport extracellular (reversible), no gene assigned.
- D-mannitol [cytoplasm] -> D-mannitol [extracellular]. mannitol transport extracellular, no gene assigned.
- D-mannitol [extracellular] -> D-mannitol [cytoplasm]. mannitol transport extracellular (reversible), no gene assigned.

Subsystem: Transport, extracellular